One subsystem of AGORA2 Salmonella enterica subsp salamae str 3588 07, a genome-scale metabolic model of Salmonella enterica subsp salamae str 3588 07, version 2.01: 4 reactions and 2 genes.

1. salicylate,NADH:oxygen oxidoreductase, EC 1.14.13.1
   4-Hydroxymethylsalicylate + 2 H+ + NADH + O2 => 4-Hydroxymethylcatechol + CO2 + H2O + NAD+  (cytosol)
   Genes: WP_000186173.1
   MetaNetX MNXR74932

2. salicylate,NADH:oxygen oxidoreductase, EC 1.14.13.1
   2 H+ + m-Cresotic acid + NADH + O2 => 4-Methylcatechol + CO2 + H2O + NAD+  (cytosol)
   Genes: WP_000186173.1
   MetaNetX MNXR60327

3. Spore photoproduct lyase (EC 4.1.99.-)
   2-Methylnaphthalene + Fumarate => Naphthyl-2-methyl-succinic acid  (cytosol)
   Genes: WP_001076974.1
   MetaNetX MNXR74911

4. salicylate,NADH:oxygen oxidoreductase, EC 1.14.13.1
   3-Methylsalicylate + 2 H+ + NADH + O2 => 3-Methylcatechol + CO2 + H2O + NAD+  (cytosol)
   Genes: WP_000186173.1
   MetaNetX MNXR60320

Genes: WP_000186173.1, WP_001076974.1

Subsystem: Naphthalene degradation